One subsystem of 556325.0 (lanl/friendlyNets), a genome-scale metabolic model of Neomicrococcus aestuarii: 9 reactions and 9 genes.
The model file names no subsystems; reactions are grouped by the subsystem or pathway that their identifiers have in BiGG, VMH, KEGG or MetaCyc, so a group may be only a fragment of its pathway.

1. 2-deoxy-D-ribose-5-phosphate acetaldehyde-lyase (D-glyceraldehyde-3-phosphate-forming), EC 4.1.2.4
   deoxyribose-5-phosphate ⇌ Acetaldehyde + Glyceraldehyde3-phosphate  (cytosol)
   Genes: WP_071893933.1

2. sedoheptulose-7-phosphate:D-glyceraldehyde-3-phosphate glyceronetransferase, EC 2.2.1.2
   Sedoheptulose7-phosphate + Glyceraldehyde3-phosphate ⇌ D-fructose-6-phosphate + D-Erythrose4-phosphate  (cytosol)
   Genes: WP_071893660.1

3. Sedoheptulose-7-phosphate:D-glyceraldehyde-3-phosphate glycolaldehyde transferase, EC 2.2.1.1
   Glyceraldehyde3-phosphate + Sedoheptulose7-phosphate ⇌ ribose-5-phosphate + D-Xylulose5-phosphate  (cytosol)
   Genes: WP_071893659.1

4. D-ribose-5-phosphate aldose-ketose-isomerase, EC 5.3.1.6
   ribose-5-phosphate ⇌ D-Ribulose5-phosphate  (cytosol)
   Genes: WP_071893472.1

5. D-Ribulose-5-phosphate 3-epimerase, EC 5.1.3.1
   D-Ribulose5-phosphate ⇌ D-Xylulose5-phosphate  (cytosol)
   Genes: WP_071893280.1

6. ATP:D-ribose-5-phosphate diphosphotransferase, EC 2.7.6.1
   ATP + ribose-5-phosphate ⇌ AMP + H+ + PRPP  (cytosol)
   Genes: WP_071893963.1

7. TRANSALDOL-RXN, EC 2.2.1.2
   Glyceraldehyde3-phosphate + Sedoheptulose7-phosphate → D-Erythrose4-phosphate + 6-O-phosphonato-beta-D-fructofuranose  (cytosol)

8. ATP:D-Gluconate 6-phosphotransferase, EC 2.7.1.12
   GLCN + ATP → ADP + H+ + 6-Phospho-D-gluconate  (cytosol)
   Genes: WP_071894438.1

9. 6-Phospho-D-gluconate:NADP+ 2-oxidoreductase (decarboxylating), EC 1.1.1.351, 1.1.1.44
   NADP + 6-Phospho-D-gluconate → NADPH + CO2 + D-Ribulose5-phosphate  (cytosol)
   Genes: WP_071895295.1 or WP_071893454.1

Subsystem: Pentose phosphate pathway